NT5014 (franciscozorrilla/melanie_screen_GEMs), a genome-scale metabolic model of an organism or community that the file does not name: subsystems with one or two reactions
The model file names no subsystems; reactions are grouped by the subsystem or pathway that their identifiers have in BiGG, VMH, KEGG or MetaCyc, so a group may be only a fragment of its pathway.

- CoA + 3-Oxoadipyl-CoA → Acetyl-CoA + Succinyl-CoA in the cytosol. 3-oxoadipyl-CoA thiolase (EC 2.3.1.174), no gene assigned.
Subsystem: Benzoate degradation

- H+ [extracellular space] + 3-Phospho-D-glycerate [extracellular space] ⇌ 3-Phospho-D-glycerate [cytosol] + H+ [cytosol]. 3 Phospho D glycerate transport inout via proton symport, no gene assigned.
Subsystem: 3PG transport

- 4-Aminobutanal + H2O + NADP+ → 4-Aminobutanoate + 2 H+ + NADPH in the cytosol. 4-Aminobutyraldehyde:NAD+ oxidoreductase (EC 1.2.1.3), no gene assigned.
Subsystem: Urea cycle and metabolism of amino groups

- 4-Hydroxybenzoate + H+ + NADPH + O2 → H2O + NADP+ + 3,4-Dihydroxybenzoate in the cytosol. 4 hydroxybenzoate NADPHoxygen oxidoreductase  3 hydroxylating (EC 1.14.13.33), no gene assigned.
- 3-Dehydroshikimate → H2O + 3,4-Dihydroxybenzoate in the cytosol. Dehydroshikimate dehydratase (EC 4.2.1.118), no gene assigned.
Subsystem: Aromatic Compounds Degradation, B Ketoadipate pathway

- N-Acetyl-D-glucosamine 6-phosphate ⇌ N-Acetyl-D-glucosamine 1-phosphate in the cytosol. Phosphoacetylglucosamine mutase (EC 5.4.2.3), no gene assigned.
Subsystem: Aminosugars metabolism

- Crotonoyl-CoA + H+ + NADH → Butanoyl-CoA + NAD+ in the cytosol. Acyl-CoA dehydrogenase (butanoyl-CoA) (EC 1.3.99.2), encoded by NZ_DS499579_1_214 or NZ_DS499580_1_288.
- H+ + Trans-Hex-2-enoyl-CoA + NADH → Hexanoyl-CoA (n-C6:0CoA) + NAD+ in the cytosol. Acyl-CoA dehydrogenase (hexanoyl-CoA) (EC 1.3.1.44), encoded by NZ_DS499579_1_214 or NZ_DS499580_1_288.
Subsystem: Fatty Acid Degradation

- ATP + CoA + Propionate (n-C3:0) → AMP + Propanoyl-CoA + Diphosphate in the cytosol. Acetyl-CoA synthase (propionate) (EC 6.2.1.17), no gene assigned.
- ATP + Bicarbonate + Propanoyl-CoA → ADP + H+ + (S)-Methylmalonyl-CoA + Phosphate in the cytosol. Propionyl-CoA carboxylase (EC 6.4.1.3), encoded by NZ_DS499577_1_308.
Subsystem: Propanoate metabolism

- 5-amino-1-(5-phospho-D-ribosyl)imidazole + 2 H+ → 4-Amino-5-hydroxymethyl-2-methylpyrimidine + Glycolaldehyde + Phosphate in the cytosol. 4 amino 5 hydroxymethyl 2 methylpyrimidine synthetase, no gene assigned.
- H2O + Thiamin → 4-Amino-5-hydroxymethyl-2-methylpyrimidine + 4-Methyl-5-(2-hydroxyethyl)-thiazole + H+ in the cytosol. Thiaminase (EC 3.5.99.2), encoded by NZ_DS499577_1_472.
Subsystem: Thiamine metabolism

- 5-amino-1-(5-phospho-D-ribosyl)imidazole + H2O → 4-Amino-5-hydroxymethyl-2-methylpyrimidine + Glycolaldehyde + 0.5 O2 + Phosphate in the cytosol. 4 amino 5 hydroxymethyl 2 methylpyrimidine synthetase, no gene assigned.
Subsystem: Coenzymes and prosthetic groups

- 5-amino-1-(5-phospho-D-ribosyl)imidazole + ATP + CO2 + H2O → 5-amino-1-(5-phospho-D-ribosyl)imidazole-4-carboxylate + ADP + 2 H+ + Phosphate in the cytosol. Phosphoribosylaminoimidazole carboxylase  ATP dependent, encoded by NZ_DS499580_1_276 and NZ_DS499580_1_277.
Subsystem: Purine metabolism (De novo)

- 5-amino-1-(5-phospho-D-ribosyl)imidazole + CO2 ⇌ 5-amino-1-(5-phospho-D-ribosyl)imidazole-4-carboxylate + H+ in the cytosol. Phosphoribosylaminoimidazole carboxylase (EC 4.1.1.21), encoded by NZ_DS499580_1_276.
Subsystem: IMP Biosynthesis

- 2-Oxoglutarate + D-Alanine ⇌ D-Glutamate + Pyruvate in the cytosol. D-alanine transaminase (EC 2.6.1.21), no gene assigned.
Subsystem: Stickland Reaction

- H2O + NAD+ + Indole 3 acetaldehyde → 2 H+ + NADH + Indole 3 acetate in the cytosol. Aldehyde dehydrogenase (indole-3-acetaldehyde, NAD) (EC 1.2.1.3), no gene assigned.
Subsystem: Tryptophan metabolism

- Chorismate + Ammonium → Anthranilate + H+ + H2O + Pyruvate in the cytosol. Anthranilate synthase 2 (EC 4.1.3.27), encoded by NZ_DS499580_1_224.
Subsystem: Phenylalanine, tyrosine and tryptophan biosynthesis

- Beta-Alanine + Pyruvate ⇌ L-Alanine + Malonate semialdehyde in the cytosol. B alanine pyruvate aminotransferase (EC 2.6.1.18), no gene assigned.
Subsystem: beta-Alanine metabolism

- H2O + 0.02 CDPdiacylglycerol (Saureus) → CMP + 2 H+ + 0.02 Phosphatidate (Saureus) in the cytosol. CDP-Diacylglycerol pyrophostatase (Saureus), no gene assigned.
- CTP + H+ + 0.02 Phosphatidate (Saureus) ⇌ Diphosphate + 0.02 CDPdiacylglycerol (Saureus) in the cytosol. CDP-Diacylglycerol synthetase (Saureus), encoded by NZ_DS499581_1_115.
Subsystem: Lipid & Cell Wall Metabolism

- H+ [extracellular space] + Chorismate [extracellular space] ⇌ Chorismate [cytosol] + H+ [cytosol]. Chorismate transport inout via proton symport, no gene assigned.
- 2-Dehydro-3-deoxy-D-gluconate [extracellular space] + H+ [extracellular space] ⇌ 2-Dehydro-3-deoxy-D-gluconate [cytosol] + H+ [cytosol]. 2-dehydro-3-deoxy-D-gluconate transport via proton symport, reversible, no gene assigned.
Subsystem: Secondary transporters

- ATP + Deoxyadenosine → ADP + DAMP + H+ in the cytosol. Deoxyadenosine kinase (EC 2.7.1.76), encoded by NZ_DS499579_1_48.
- ATP + Deoxyguanosine → ADP + DGMP + H+ in the cytosol. Deoxyguanosine kinase (EC 2.7.1.113, 2.7.1.145, 2.7.1.74), encoded by NZ_DS499579_1_48.
Subsystem: Purine metabolism

- ATP + Dihydroxyacetone → ADP + Dihydroxyacetone phosphate + H+ in the cytosol. Dihydroxyacetone kinase (EC 2.7.1.29), no gene assigned.
- D-Glyceraldehyde + H2O + NAD+ → (R)-Glycerate + 2 H+ + NADH in the cytosol. D-Glyceraldehyde dehydrogenase (EC 1.2.1.3), no gene assigned.
Subsystem: Glycerolipid metabolism

- Dihydroneopterin → Glycolaldehyde + 2 Amino 4 hydroxy 6 hydroxymethyl 7 8 dihydropteridine in the cytosol. Dihydroneopterin aldolase, encoded by NZ_DS499577_1_745.
- Chorismate + Ammonium → 4-amino-4-deoxychorismate + H2O in the cytosol. PABB (EC 2.6.1.85), encoded by NZ_DS499580_1_224.
Subsystem: Folate biosynthesis

- (S)-Dihydroorotate + Menaquinone 6 ⇌ Orotate + Menaquinol 6 in the cytosol. DHORD3 (EC 1.3.3.1), encoded by NZ_DS499581_1_31.
Subsystem: UTP/CTP de novo Synthesis

- CoA + 2 H2O + 1,2-Dihydroxy-1,2-dihydrophenylacetyl-CoA → (3S)-3-Hydroxyadipyl-CoA + Acetyl-CoA + H+ + H2 in the cytosol. 1,2-Dihydroxy-1,2-dihydrophenylacetyl-CoA Hydratase/Isomerase/Ketothiolase complex, no gene assigned.
Subsystem: Phenylacetyl-CoA pathway

- GTP + 3 H2O → Formate + 2 H+ + Diphosphate + 2 5 Diamino 6 hydroxy 4 5 phosphoribosylamino pyrimidine in the cytosol. GTP cyclohydrolase II, encoded by NZ_DS499579_1_303.
- H+ + H2O + 2 5 Diamino 6 hydroxy 4 5 phosphoribosylamino pyrimidine → 5-Amino-6-(5'-phosphoribosylamino)uracil + Ammonium in the cytosol. Diaminohydroxyphosphoribosylaminopyrimidine deaminase, encoded by NZ_DS499580_1_135.
Subsystem: Riboflavin metabolism

- H+ + NADH + 6,7-Dihydrobiopterin → NAD+ + Tetrahydrobiopterin in the cytosol. 6,7-dihydropteridine reductase (EC 1.5.1.34), no gene assigned.
Subsystem: Tetrahydrobiopterin

- 2-Oxoglutarate + D-Lysine ⇌ D-Glutamate + 6-Amino-2-oxohexanoate in the cytosol. D Lysine2 oxoglutarate aminotransferase, no gene assigned.
- Pyruvate + D-Lysine ⇌ D-Alanine + 6-Amino-2-oxohexanoate in the cytosol. D Lysinepyruvate aminotransferase, no gene assigned.
Subsystem: Lysine metabolism

- Farnesyl diphosphate + 7 Isopentenyl diphosphate → 7 Diphosphate + All trans Decaprenyl diphosphate in the cytosol. Decaprenyl synthase (EC 2.5.1.91), encoded by NZ_DS499579_1_468.
- Isopentenyl diphosphate + All trans Decaprenyl diphosphate → Diphosphate + Undecaprenyl diphosphate in the cytosol. Undecaprenyl-diphosphate synthase, encoded by NZ_DS499579_1_468.
Subsystem: Polyprenyl Metabolism

- ATP + CoA + Octadecenoate (n-C18:1) → AMP + Octadecenoyl-CoA (n-C18:1CoA) + Diphosphate in the cytosol. Fatty acid  CoA ligase  octadecenoate, no gene assigned.
Subsystem: Fatty acid activation

- 2 Flavodoxin semi oxidized + NADPH → 2 Flavodoxin reduced + H+ + NADP+ in the cytosol. Flavodoxin reductase (NADPH), encoded by NZ_DS499579_1_509.
Subsystem: Iron uptake and metabolism

- FMN + H+ + NADPH → NADP+ + Flavin mononucleotide reduced in the cytosol. FMN reductase  NADPH dependent, encoded by NZ_DS499579_1_463.
Subsystem: Membrane bioenergetics

- Glycine + H+ + Lipoylprotein → CO2 + S Aminomethyldihydrolipoylprotein in the cytosol. Glycine-cleavage complex (EC 1.4.4.2), encoded by NZ_DS499579_1_276 or NZ_DS499579_1_495.
- 2-Oxobutanoate + CoA + NAD+ → CO2 + NADH + Propanoyl-CoA in the cytosol. 2-Oxobutanoate dehydrogenase, cytosolic, no gene assigned.
Subsystem: Glycine, serine and threonine metabolism

- 5,6,7,8-Tetrahydrofolate + S Aminomethyldihydrolipoylprotein → 5,10-Methylenetetrahydrofolate + Ammonium + Dihydrolipolprotein in the cytosol. Glycine cleavage complex (EC 2.1.2.10), encoded by NZ_DS499581_1_43 or (NZ_DS499577_1_805 and NZ_DS499581_1_43).
Subsystem: One carbon pool by folate

- H+ [extracellular space] + D-Glutamate [extracellular space] → D-Glutamate [cytosol] + H+ [cytosol]. D glutamate transport in via proton symport, no gene assigned.
Subsystem: DGLU transport

- 2 Glyoxylate + H+ → 2-Hydroxy-3-oxopropanoate + CO2 in the cytosol. Glyoxalate carboligase (EC 4.1.1.47), no gene assigned.
- ATP + (R)-Glycerate → 3-Phospho-D-glycerate + ADP + H+ in the cytosol. Glycerate kinase (EC 2.7.1.31), no gene assigned.
Subsystem: Glyoxylate Metabolism

- Glycolate + O2 → Glyoxylate + Hydrogen peroxide in the cytosol. Glycolate oxidase (EC 1.1.3.15), encoded by NZ_DS499580_1_189.
- Glyoxylate + L-Serine ⇌ Glycine + Hydroxypyruvate in the cytosol. Serine-glyoxilate aminotransferase (EC 2.6.1.45), no gene assigned.
Subsystem: Glyoxylate and dicarboxylate metabolism

- (R)-S-Lactoylglutathione ⇌ Reduced glutathione + Methylglyoxal in the cytosol. Glyoxalase I; Ni-dependent (EC 4.4.1.5), no gene assigned.
- ATP + D-Ribulose 5-phosphate → ADP + H+ + D-Ribulose 1,5-bisphosphate in the cytosol. Phosphoribulokinase (EC 2.7.1.19), no gene assigned.
Subsystem: Calvin cycle/Pentose phosphate pathway

- Reduced glutathione + H2O → Cys-Gly + L-Glutamate in the cytosol. Glutathione hydralase (periplasmic) (EC 3.4.19, 3.4.19.13), no gene assigned.
Subsystem: Glutathione metabolism

- Hydroxymethylglutaryl CoA C27H39N7O20P3S → Acetoacetate + Acetyl-CoA in the cytosol. Hydroxymethylglutaryl-CoA lyase (EC 4.1.3.4), no gene assigned.
Subsystem: Terpenoid backbone biosynthesis

- Isocitrate + NAD+ ⇌ 2-Oxoglutarate + CO2 + NADH in the cytosol. Isocitrate dehydrogenase (NAD) (EC 1.1.1.41), no gene assigned.
Subsystem: Citrate cycle (TCA cycle)

- H+ [extracellular space] + Isocitrate [extracellular space] ⇌ H+ [cytosol] + Isocitrate [cytosol]. Isocitrate transport inout via proton symport, no gene assigned.
Subsystem: ICIT transport

- Acetyl-CoA + 20 H+ + 7 Malonyl-CoA + 14 NADPH → 7 CO2 + 8 CoA + 6 H2O + Hexadecanoate (n-C16:0) + 14 NADP+ in the cytosol. B-ketoacyl synthetase (palmitate, n-C16:0) (EC 2.3.1.85), encoded by NZ_DS499580_1_22 or (NZ_DS499577_1_403 and NZ_DS499577_1_63 and NZ_DS499580_1_22).
Subsystem: Fatty acid elongation

- H2O + Maltose → 2 D-Glucose in the cytosol. Alpha glucosidase (EC 3.2.1.20), encoded by NZ_DS499577_1_200.
- Maltose + Phosphate → D-Glucose + Beta D Glucose 1 phosphate in the cytosol. Maltose phosphorylase (EC 2.4.1.8), no gene assigned.
Subsystem: Starch and sucrose metabolism

- CoA + NAD+ + Propanal ⇌ H+ + NADH + Propanoyl-CoA in the cytosol. Methylmalonate-semialdehyde dehydrogenase (propanol) (EC 1.2.1.87), no gene assigned.
Subsystem: 1 2 Propanediol Catabolism

- CoA + Malonate semialdehyde + NAD+ → Acetyl-CoA + CO2 + NADH in the cytosol. Methylmalonate-semialdehyde dehydrogenase (malonic semialdehyde) (EC 1.2.1.27), no gene assigned.
Subsystem: Inositol Metabolism

- NAD+ + D-Mannitol → D-Fructose + H+ + NADH in the cytosol. Mannitol dehydrogenase (fructose) (EC 1.1.1.67), no gene assigned.
- NAD+ + D-Mannitol ⇌ H+ + D-Mannose + NADH in the cytosol. Mannitol dehydrogenase (EC 1.1.1.255), no gene assigned.
Subsystem: Mannitol Metabolism

- H+ + 5,10-Methylenetetrahydrofolate + 2 NADH + Ferredoxin (oxidized form 4:2) ⇌ 5-Methyltetrahydrofolate + 2 NAD+ + Ferredoxin (reduced form 4:2) in the cytosol. 5,10-methylenetetrahydrofolate reductase (Ferredoxin) Electron bifurcating, no gene assigned.
Subsystem: Wood Ljungadhl Pathway

- 4.5 H+ [cytosol] + NADH [cytosol] + Ubiquinone-8 [cytosol] → NAD+ [cytosol] + Ubiquinol-8 [cytosol] + 3.5 H+ [extracellular space]. NADH dehydrogenase (ubiquinone-8 & 3.5 protons) (EC 1.6.5.3), encoded by NZ_DS499579_1_342 and NZ_DS499579_1_345.
- H+ + NADPH + Succinyl-CoA ⇌ CoA + NADP+ + Succinic semialdehyde in the cytosol. Succinyl-coA reductase (NADPH) (EC 1.2.1.76), no gene assigned.
Subsystem: Oxidoreduction of electron transfer metabolites

- H+ + Nicotinate + 5-Phospho-alpha-D-ribose 1-diphosphate → Nicotinate D-ribonucleotide + Diphosphate in the cytosol. NAPRTase (EC 2.4.2.11), no gene assigned.
Subsystem: Nicotinate and nicotinamide metabolism

- H+ + Ammonia ⇌ Ammonium in the cytosol. Ammomnium proton dissociation, spontaneous (no gene).
Subsystem: Other

- ATP + H2O → ADP + H+ + Phosphate in the cytosol. Nucleoside-triphosphatase (ATP) (EC 3.6.4.9), encoded by NZ_DS499577_1_648 or NZ_DS499579_1_169 or NZ_DS499581_1_116.
- ATP + H2O → ADP + H+ + Phosphate in the cytosol. ATP maintenance requirement (EC 3.6.1.15, 3.6.1.3, 3.6.1.5), spontaneous (no gene).
Subsystem: Biomass and maintenance functions

- DTDP-L-rhamnose + Undecaprenyl diphospho N-acetyl-glucosamine → DTDP + H+ + Rhamanosyl-N-acetylglucosamyl-undecaprenyl diphosphate in the cytosol. Rhamnosyltransferase (LPS O16 antigen biosynthesis), encoded by NZ_DS499577_1_186.
Subsystem: Arabinogalactan biosynthesis

- ATP [cytosol] + H2O [cytosol] + Ornithine [extracellular space] → ADP [cytosol] + H+ [cytosol] + Ornithine [cytosol] + Phosphate [cytosol]. Ornithine transport via ABC system (EC 3.6.3.21), encoded by NZ_DS499577_1_428.
Subsystem: ORN transport

- H+ + Pyruvate + Lipoamide → CO2 + S-Acetyldihydrolipoamide in the cytosol. Pyruvate dehydrogenase (lipoamide) (EC 1.2.4.1), no gene assigned.
- CoA + S-Acetyldihydrolipoamide ⇌ Acetyl-CoA + Dihydrolipoamide in the cytosol. Pyruvate dehydrogenase (dihydrolipoamide) reversible (EC 2.3.1.12), no gene assigned.
Subsystem: Gluconeogenesis

- H2 + O2 + Phenylacetyl-CoA → 1,2-Dihydroxy-1,2-dihydrophenylacetyl-CoA in the cytosol. Phenylacetyl-CoA oxygenase/reductase, encoded by NZ_DS499577_1_621 and NZ_DS499577_1_80 and NZ_DS499579_1_50.
Subsystem: Phenylalanine metabolism

- O2 + L-Phenylalanine + Tetrahydrobiopterin → H2O + L-Tyrosine + 6,7-Dihydrobiopterin in the cytosol. L-Phenylalanine,tetrahydrobiopterin:oxygen oxidoreductase (4-hydroxylating) Phenylalanine, tyrosine and tryptophan biosynthesis EC:1.14.16.1, no gene assigned.
Subsystem: Homogentisate Pathway

- ATP + Diphosphate → ADP + Inorganic triphosphate in the cytosol. Polyphosphate kinase, no gene assigned.
Subsystem: Respiration

- 2 Hydrogen peroxide + Pyridoxamine → 2 H2O + Ammonium + 0.5 O2 + Pyridoxal in the cytosol. Pyridoxal oxidase (EC 1.4.3.5), no gene assigned.
Subsystem: Pyridoxine Metabolism

- O2 + D-Ribulose 1,5-bisphosphate → 2-Phosphoglycolate + 3-Phospho-D-glycerate + 2 H+ in the cytosol. Ribulose-bisphosphate carboxylase (EC 4.1.1.39), no gene assigned.
Subsystem: Carbon fixation

- D-Fructose 6-phosphate + UDPglucose → H+ + Sucrose 6-phosphate + UDP in the cytosol. Sucrose phosphate synthase (EC 2.4.1.14), no gene assigned.
- H2O + Sucrose 6-phosphate → Phosphate + Sucrose in the cytosol. Sucrose-phosphate phosphatase (EC 3.1.3.24), no gene assigned.
Subsystem: Glycogen and sucrose metabolism

- Pyruvate + L-Serine ⇌ L-Alanine + Hydroxypyruvate in the cytosol. Serine-pyruvate aminotransferase (EC 2.6.1.51), no gene assigned.
Subsystem: Alanine, aspartate and glutamate metabolism

- Succinate [cytosol] + Fumarate [extracellular space] ⇌ Fumarate [cytosol] + Succinate [extracellular space]. Succinate:fumarate antiporter, no gene assigned.
Subsystem: FUM transport

- ATP [cytosol] + H2O [cytosol] + Sucrose [extracellular space] → ADP [cytosol] + H+ [cytosol] + Phosphate [cytosol] + Sucrose [cytosol]. Sucrose transport in via ABC transport, no gene assigned.
Subsystem: SUC transport

- 2 H2O + UDP-N-acetyl-D-glucosamine → N-Acetyl-D-glucosamine + 2 H+ + Phosphate + UMP in the cytosol. Tag O reaction for initiation of teichoic acid, no gene assigned.
Subsystem: Cell wall biosynthesis

- DTDP-L-rhamnose + NADP+ ⇌ DTDP-4-dehydro-6-deoxy-L-mannose + H+ + NADPH in the cytosol. DTDP-4-dehydrorhamnose reductase (EC 1.1.1.133), encoded by NZ_DS499577_1_223.
Subsystem: Lipopolysaccharide biosynthesis

- Hydrogen peroxide + Reduced thioredoxin → 2 H2O + Oxidized thioredoxin in the cytosol. Hydrogen peroxide reductase (thioredoxin) (EC 1.11.1.16), encoded by NZ_DS499577_1_1095 or NZ_DS499577_1_419 or NZ_DS499577_1_614 or NZ_DS499577_1_953.
Subsystem: Cofactor and Prosthetic Group Metabolism

- DUMP + Reduced FMN + 5,10-Methylenetetrahydrofolate → DTMP + FMN + 5,6,7,8-Tetrahydrofolate in the cytosol. TMDSf (EC 2.1.1.45), no gene assigned.
Subsystem: Nucleotide interconversion

- 2 H+ + H2O + Urea → CO2 + 2 Ammonium in the cytosol. Urease (EC 3.5.1.5), no gene assigned.
Subsystem: UREA CYCLE

- H+ + NADH + O2 + Toluene → H2O + NAD+ + Benzyl alcohol in the cytosol. Toluene monooxygenase  pWW0 (EC 1.14.13, 1.14.13.), no gene assigned.
Subsystem: Aromatic Compounds Degradation, Toluene Pathway